One subsystem of Limosilactobacillus reuteri KUB-AC5 GSMM (r-kasidit/synbio-tutorial), a genome-scale metabolic model of Limosilactobacillus reuteri: 16 reactions and 9 genes.

- beta-D-glucose 6-phosphate <=> beta-D-Glucose 1-phosphate in the cytosol. b-phosphoglucomutase (EC 5.4.2.6), encoded by AC5u0009GL000407.
- Maltose + Phosphate <=> beta-D-Glucose 1-phosphate + D-Glucose in the cytosol. maltose phosphorylase (EC 2.4.1.8), encoded by AC5u0009GL000408 or AC5u0009GL001824.
- Phosphate + Trehalose <=> beta-D-Glucose 1-phosphate + D-Glucose in the cytosol. maltose phosphorylase (EC 2.4.1.64), encoded by AC5u0009GL000408.
- Phosphate + Sucrose => D-Fructose + D-Glucose 1-phosphate in the cytosol. Sucrose phosphorylase (EC 2.4.1.7), encoded by AC5u0009GL001434.
- 2 D-Glucose 1-phosphate => D-Glucose 1,6-bisphosphate + D-Glucose in the cytosol. glucose-1-phosphate phosphodismutase (EC 2.7.1.41), encoded by AC5u0009GL000407.
- ATP + D-Glucose 1-phosphate <=> Diphosphate + ADP-glucose in the cytosol. ATP:alpha-D-glucose-1-phosphate adenylyltransferase (EC 2.7.7.27), encoded by AC5u0009GL002164 or AC5u0009GL000632.
- H2O + Sucrose => D-Fructose + D-Glucose in the cytosol. alpha-glucoside glucohydrolase (EC 3.2.1.10, 3.2.1.20, 3.2.1.48, 3.2.1.26), encoded by AC5u0009GL000274.
- H2O + 6-Phospho-beta-D-glucosyl-(1,4)-D-glucose => D-Glucose 6-phosphate + D-Glucose in the cytosol. 6-phospho-beta-glucosidase (EC 3.2.1.86), no gene assigned.
- H2O + Cyclomaltodextrin <=> Maltodextrin in the cytosol. cyclomaltodextrinase / maltogenic alpha-amylase / neopullulanase (EC 3.2.1.54), encoded by AC5u0009GL002111.
- H2O + Maltodextrin <=> Maltose in the cytosol. cyclomaltodextrinase / maltogenic alpha-amylase / neopullulanase (EC 3.2.1.133), encoded by AC5u0009GL002111.
- H2O + Maltose => 2 D-Glucose in the cytosol. alpha-glucosidase (EC 3.2.1.20), encoded by AC5u0009GL000274.
- H2O + Maltohexaose => D-Glucose + Maltopentaose in the cytosol. Maltodextrin glucosidase (maltohexaose) (EC 3.2.1.20), encoded by AC5u0009GL002111.
- H2O + Maltopentaose => D-Glucose + Maltotetraose in the cytosol. Maltodextrin glucosidase (maltopentaose) (EC 3.2.1.74, 3.2.1.20), encoded by AC5u0009GL002111.
- H2O + Maltotetraose => D-Glucose + Maltotriose in the cytosol. Maltodextrin glucosidase (maltotetraose), encoded by AC5u0009GL002111.
- H2O + Maltotriose => D-Glucose + Maltose in the cytosol. Maltodextrin glucosidase (maltotriose) (EC 3.2.1.20), encoded by AC5u0009GL002111.
- Sucrose + a levan <=> D-Glucose + Levan_L in the extracellular space. levansucrase (EC 2.4.1.10), encoded by AC5u0009GL000236.

Subsystem: Starch and sucrose metabolism